Pathway: Bacterial invasion of epithelial cells - Burkholderia thailandensis H0587
KEGG pathway btz05100
Organism: Burkholderia thailandensis H0587 (Prokaryotes > Bacteria > Betaproteobacteria > Burkholderia)
Derived from the reference map by orthology, which does not show that the pathway is active here.
Class: Human Diseases > Infectious disease: bacterial

Many pathogenic bacteria can invade phagocytic and non-phagocytic cells and colonize them intracellularly, then become disseminated to other cells. Invasive bacteria induce their own uptake by non-phagocytic host cells (e.g. epithelial cells) using two mechanisms referred to as zipper model and trigger model. Listeria, Staphylococcus, Streptococcus, and Yersinia are examples of bacteria that enter using the zipper model. These bacteria express proteins on their surfaces that interact with cellular receptors, initiating signalling cascades that result in close apposition of the cellular membrane around the entering bacteria. Shigella and Salmonella are the examples of bacteria entering cells using the trigger model. These bacteria use type III secretion systems to inject protein effectors that interact with the actin cytoskeleton.

## Genes
* BTL_3634: type III effector protein IpaD/SipD/SspD [K13287]
* BTL_3632: type III secretion target, IpaC/SipC family protein [K13286]
* bipB (BTL_3631): translocator protein BipB [K13285]
* bopE (BTL_3638): guanine nucleotide exchange factor BopE [K13741]
